Achromobacter xylosoxidans NJ810_G1325 (cristalzucsd/Achromobacter_xylosoxidans): Lipopolysaccharide Biosynthesis / Recycling
Organism: Achromobacter xylosoxidans
41 reactions and 34 genes.
The model file names no subsystems; reactions are grouped by the subsystem or pathway that their identifiers have in BiGG, VMH, KEGG or MetaCyc, so a group may be only a fragment of its pathway.

reaction | equation | compartment | EC | gene rule | PMID
3-deoxy -D-manno-octulosonic -acid 8-phosphate synthase | Phosphoenolpyruvate + H2O + D-Arabinose 5-phosphate -> Phosphate + 3-Deoxy-D-manno-octulosonate 8-phosphate | cytoplasm | 2.5.1.55 | fig|85698.283.peg.3267 | -
3-deoxy-manno-octulosonate-8-phosphatase | H2O + 3-Deoxy-D-manno-octulosonate 8-phosphate -> Phosphate + 3-Deoxy-D-manno-2-octulosonate | cytoplasm | 3.1.3.45 | fig|85698.283.peg.344 | -
3-deoxy-manno-octulosonate cytidylyltransferase | CTP + 3-Deoxy-D-manno-2-octulosonate -> Diphosphate + CMP-3-deoxy-D-manno-octulosonate | cytoplasm | 2.7.7.38 | fig|85698.283.peg.3352 | -
3-deoxy-D-manno-octulosonic acid transferase | CMP-3-deoxy-D-manno-octulosonate + 2,3,2'3'-Tetrakis(beta-hydroxymyristoyl)-D-glucosaminyl-1,6-beta-D-glucosamine 1,4'-bisphosphate -> H+ + CMP + KDO-lipid IV(A) | cytoplasm | 2.4.99.12 | fig|85698.283.peg.197 | -
3-deoxy-D-manno-octulosonic acid transferase | CMP-3-deoxy-D-manno-octulosonate + KDO-lipid IV(A) -> H+ + CMP + KDO(2)-lipid IV(A) | cytoplasm | 2.4.99.13 | fig|85698.283.peg.197 | -
Endotoxin Synthesis (lauroyl transferase) | Dodecanoyl-ACP (n-C12:0ACP) + KDO(2)-lipid IV(A) -> KDO(2)-lipid IV(A) with laurate + Acyl carrier protein | cytoplasm | 2.3.1.241 | fig|85698.283.peg.230 or fig|85698.283.peg.230 | -
UDP-N-acetylglucosamine acyltransferase | UDP-N-acetyl-D-glucosamine + (R)-3-Hydroxytetradecanoyl-[acyl-carrier protein] <-> UDP-3-O-(3-hydroxytetradecanoyl)-N-acetylglucosamine + Acyl carrier protein | cytoplasm | 2.3.1.129 | fig|85698.283.peg.2033 | -
UDP-3-O-acetylglucosamine deacetylase | UDP-3-O-(3-hydroxytetradecanoyl)-N-acetylglucosamine + H2O -> Acetate + UDP-3-O-(3-hydroxytetradecanoyl)-D-glucosamine | cytoplasm | 3.5.1.108 | fig|85698.283.peg.5229 | -
UDP-3-O-(3-hydroxymyristoyl)glucosamine acyltransferase | UDP-3-O-(3-hydroxytetradecanoyl)-D-glucosamine + (R)-3-Hydroxytetradecanoyl-[acyl-carrier protein] -> H+ + UDP-2,3-bis(3-hydroxytetradecanoyl)glucosamine + Acyl carrier protein | cytoplasm | 2.3.1.191 | fig|85698.283.peg.2031 | -
UDP-sugar hydrolase | UDP-2,3-bis(3-hydroxytetradecanoyl)glucosamine + H2O -> 2 H+ + UMP + 2,3-Bis(3-hydroxytetradecanoyl)-beta-D-glucosaminyl 1-phosphate | cytoplasm | 3.6.1.54 | fig|85698.283.peg.3896 | -
Lipid A disaccaride synthase | 2,3-Bis(3-hydroxytetradecanoyl)-beta-D-glucosaminyl 1-phosphate + UDP-2,3-bis(3-hydroxytetradecanoyl)glucosamine -> H+ + Lipid A Disaccharide + UDP | cytoplasm | 2.4.1.182 | fig|85698.283.peg.2034 | -
Tetraacyldisaccharide 4'kinase | ATP + Lipid A Disaccharide -> H+ + ADP + 2,3,2'3'-Tetrakis(beta-hydroxymyristoyl)-D-glucosaminyl-1,6-beta-D-glucosamine 1,4'-bisphosphate | cytoplasm | 2.7.1.130 | fig|85698.283.peg.3349 | -
Endotoxin Synthesis (myristoyl transferase) | KDO(2)-lipid IV(A) with laurate + Myristoyl-ACP (n-C14:0ACP) -> KDO(2)-lipid (A) + Acyl carrier protein | cytoplasm | 2.3.1.243 | fig|85698.283.peg.229 | -
Lipid A transport via ABC system (periplasm) | KDO(2)-lipid (A) [cytoplasm] + ATP [cytoplasm] + H2O [cytoplasm] -> H+ [cytoplasm] + ADP [cytoplasm] + Phosphate [cytoplasm] + KDO(2)-lipid (A) [periplasm] | several | - | fig|85698.283.peg.4160 | -
Lipid A transport via ABC system (periplasm to extracellular) | KDO(2)-lipid (A) [periplasm] + ATP [cytoplasm] + H2O [cytoplasm] -> H+ [cytoplasm] + ADP [cytoplasm] + Phosphate [cytoplasm] + KDO(2)-lipid (A) [extracellular] | several | - | (fig|85698.283.peg.4138 or fig|85698.283.peg.4138) and fig|85698.283.peg.341 and fig|85698.283.peg.342 and fig|85698.283.peg.4562 and fig|85698.283.peg.5451 and fig|85698.283.peg.343 and fig|85698.283.peg.5165 | -
Lipid A:hexadecanoate transferase (n-C16:0) (extracellular membrane) | H+ + KDO(2)-lipid (A) + Hexadecanoate (n-C16:0) -> Hepta-acylated KDO(2)-lipid (A) + H2O | extracellular | - | fig|85698.283.peg.5217 | -
Heptosyltransferase I (LPS core synthesis) | ADP-L-glycero-D-manno-heptose + KDO(2)-lipid (A) -> H+ + Heptosyl-kdo2-lipidA + ADP | cytoplasm | 2.4 | fig|85698.283.peg.196 | -
Endotoxin Synthesis (palmitoleoyl ACP) | Cis-hexadec-9-enoyl-[acyl-carrier protein] (n-C16:1) + KDO(2)-lipid IV(A) -> KDO(2)-lipid IV(A) with palmitoleoyl + Acyl carrier protein | cytoplasm | - | fig|85698.283.peg.229 | -
Endotoxin Synthesis (myristoyl transferase) | KDO(2)-lipid IV(A) with palmitoleoyl + Myristoyl-ACP (n-C14:0ACP) -> Cold adapted KDO(2)-lipid (A) + Acyl carrier protein | cytoplasm | - | fig|85698.283.peg.229 | -
Lipid (cold) A transport via ABC system (periplasm) | ATP [cytoplasm] + H2O [cytoplasm] + Cold adapted KDO(2)-lipid (A) [cytoplasm] -> H+ [cytoplasm] + Cold adapted KDO(2)-lipid (A) [periplasm] + ADP [cytoplasm] + Phosphate [cytoplasm] | several | - | fig|85698.283.peg.4160 | -
Cold lipid A transport via ABC system (periplasm to extracellular) | Cold adapted KDO(2)-lipid (A) [periplasm] + ATP [cytoplasm] + H2O [cytoplasm] -> H+ [cytoplasm] + ADP [cytoplasm] + Cold adapted KDO(2)-lipid (A) [extracellular] + Phosphate [cytoplasm] | several | - | fig|85698.283.peg.341 | -
Glucosyltransferase I (LPS core synthesis) | Inner core oligosaccharide lipid A (E coli) + UDPglucose -> H+ + Glucosyl-inner core oligosaccharide lipid A + UDP | cytoplasm | - | fig|85698.283.peg.4169 | -
Glucosyltransferase III (LPS core synthesis) | Glucosyl-galactosyl-glucosyl-inner core oligosaccharide lipid A + UDPglucose -> H+ + Glucosyl-glucosyl-galactosyl-glucosyl-inner core oligosaccharide lipid A + UDP | cytoplasm | - | fig|85698.283.peg.4167 | -
Heptosyltransferase IV (LPS core synthesis) | ADP-L-glycero-D-manno-heptose + Glucosyl-glucosyl-galactosyl-glucosyl-inner core oligosaccharide lipid A -> H+ + ADP + Core oligosaccharide lipid A | cytoplasm | 2.4.1.56 | fig|85698.283.peg.1555 | -
Core oligosaccharide lipid A transport via ABC system (periplasm) | ATP [cytoplasm] + H2O [cytoplasm] + Core oligosaccharide lipid A [cytoplasm] -> H+ [cytoplasm] + ADP [cytoplasm] + Phosphate [cytoplasm] + Core oligosaccharide lipid A [periplasm] | several | - | fig|85698.283.peg.4160 | -
Core oligosaccharide lipid A transport via ABC system (periplasm to extracellular) | ATP [cytoplasm] + Core oligosaccharide lipid A [periplasm] + H2O [cytoplasm] -> H+ [cytoplasm] + ADP [cytoplasm] + Phosphate [cytoplasm] + Core oligosaccharide lipid A [extracellular] | several | - | (fig|85698.283.peg.4138 or fig|85698.283.peg.4138) and fig|85698.283.peg.341 and fig|85698.283.peg.342 and fig|85698.283.peg.4562 and fig|85698.283.peg.5451 and fig|85698.283.peg.343 and fig|85698.283.peg.5165 | -
Core oligosaccharide lipid A:hexadecanoate transferase (n-C16:0) (extracellular membrane) | H+ + Core oligosaccharide lipid A + Hexadecanoate (n-C16:0) -> Hepta-acylated core oligosaccharide lipid A (E. coli) + H2O | extracellular | - | fig|85698.283.peg.5217 | -
Enterobacterial common antigen transferase (flippase, cytoplasm to periplasm) | Undecaprenyl-diphospho N-acetylglucosamine-N-acetylmannosaminuronate-N-acetamido-4,6-dideoxy-D-galactose [cytoplasm] -> Undecaprenyl-diphospho N-acetylglucosamine-N-acetylmannosaminuronate-N-acetamido-4,6-dideoxy-D-galactose [periplasm] | several | - | fig|85698.283.peg.249 | -
Undecaprenyl phosphate-L-Ara4FN transferase | Uridine 5''-diphospho-{beta}-4-deoxy-4-formamido-L-arabinose + Undecaprenyl phosphate -> Undecaprenyl phosphate-4-amino-4-formyl-L-arabinose + UDP | cytoplasm | - | fig|85698.283.peg.5308 | -
KDO(2)-lipid IV A transport via ABC system (periplasm to extracellular) | ATP [cytoplasm] + KDO(2)-lipid IV(A) [periplasm] + H2O [cytoplasm] -> H+ [cytoplasm] + ADP [cytoplasm] + Phosphate [cytoplasm] + KDO(2)-lipid IV(A) [extracellular] | several | - | fig|85698.283.peg.341 | -
Arabinose modified core oligosaccharide lipid A transport via ABC system (periplasm to extracellular) | ATP [cytoplasm] + 4-Amino-4-deoxy-L-arabinose modified core oligosaccharide lipid A [periplasm] + H2O [cytoplasm] -> H+ [cytoplasm] + ADP [cytoplasm] + Phosphate [cytoplasm] + 4-Amino-4-deoxy-L-arabinose modified core oligosaccharide lipid A [extracellular] | several | - | fig|85698.283.peg.341 | -
Enterobacterial common antigen (x4) core oligosaccharide lipid A transport via ABC system (periplasm to extracellular) | ATP [cytoplasm] + (enterobacterial common antigen)x4 core oligosaccharide lipid A [periplasm] + H2O [cytoplasm] -> H+ [cytoplasm] + ADP [cytoplasm] + Phosphate [cytoplasm] + (enterobacterial common antigen)x4 core oligosaccharide lipid A [extracellular] | several | - | fig|85698.283.peg.4362 | -
Core oligosaccharide lipid A diphosphate transport via ABC system (periplasm to extracellular) | Core oligosaccharide lipid A diphosphate [periplasm] + ATP [cytoplasm] + H2O [cytoplasm] -> H+ [cytoplasm] + ADP [cytoplasm] + Phosphate [cytoplasm] + Core oligosaccharide lipid A diphosphate [extracellular] | several | - | fig|85698.283.peg.341 | -
O16 antigen (x4) core oligosaccharide lipid A transport via ABC system (periplasm to extracellular) | ATP [cytoplasm] + H2O [cytoplasm] + (O16 antigen)x4 core oligosaccharide lipid A [periplasm] -> H+ [cytoplasm] + (O16 antigen)x4 core oligosaccharide lipid A [extracellular] + ADP [cytoplasm] + Phosphate [cytoplasm] | several | - | (fig|85698.283.peg.4138 or fig|85698.283.peg.4138) and fig|85698.283.peg.341 and fig|85698.283.peg.342 and fig|85698.283.peg.4562 and fig|85698.283.peg.5451 and fig|85698.283.peg.343 and fig|85698.283.peg.5165 | -
Sedoheptulose 7-phosphate isomerase | Sedoheptulose 7-phosphate -> D-Glycero-D-manno-heptose 7-phosphate | cytoplasm | 5.3.1.28 | fig|85698.283.peg.329 | -
D-glycero-D-manno-heptose 7-phosphate kinase | ATP + D-Glycero-D-manno-heptose 7-phosphate -> H+ + ADP + D-Glycero-D-manno-heptose 1,7-bisphosphate | cytoplasm | - | fig|85698.283.peg.4452 | -
D-glycero-D-manno-heptose 1,7-bisphosphate phosphatase | H2O + D-Glycero-D-manno-heptose 1,7-bisphosphate -> Phosphate + D-Glycero-D-manno-heptose 1-phosphate | cytoplasm | - | fig|85698.283.peg.5153 | -
D-glycero-D-manno-hepose 1-phosphate adenyltransferase | H+ + ATP + D-Glycero-D-manno-heptose 1-phosphate -> Diphosphate + ADP-D-glycero-D-manno-heptose | cytoplasm | 2.7.7.70 | fig|85698.283.peg.5574 or fig|85698.283.peg.4452 | -
ADP-D-glycero-D-manno-heptose epimerase | ADP-D-glycero-D-manno-heptose -> ADP-L-glycero-D-manno-heptose | cytoplasm | 5.1.3.20 | fig|85698.283.peg.4451 | -
Heptosyltransferase III (LPS core synthesis) | ADP-L-glycero-D-manno-heptose + Phospho-heptosyl-heptosyl-kdo2-lipidA -> Heptosyl-phospho-heptosyl-heptosyl-kdo2-lipidA + H+ + ADP | cytoplasm | - | fig|85698.283.peg.196 | -
Phosphoethanolamine lipid A transport via ABC system (periplasm to extracellular) | ATP [cytoplasm] + Phosphoethanolamine KDO(2)-lipid (A) [periplasm] + H2O [cytoplasm] -> H+ [cytoplasm] + ADP [cytoplasm] + Phosphate [cytoplasm] + Phosphoethanolamine KDO(2)-lipid (A) [extracellular] | several | - | fig|85698.283.peg.6041 | -